Chloroalkane and chloroalkene degradation in an organism or community that the file does not name
Subsystem of S94_minglc_871_04-11-2021 (andreas-wagner-uzh/community-assembly-2022), a genome-scale metabolic model of an organism or community that the file does not name. It holds 3 reactions.
The model file names no subsystems; reactions are grouped by the subsystem or pathway that their identifiers have in BiGG, VMH, KEGG or MetaCyc, so a group may be only a fragment of its pathway.

1. rxn03744
   NADH + O2 + H+ + Ethylene → H2O + NAD + Ethylene oxide  (cytosol)

2. ethylene oxide hydrolase
   H2O + Ethylene oxide → 1,2-Ethanediol  (cytosol)

3. rxn03653
   NAD + CoA + Ethylene oxide → NADH + Acetyl-CoA + H+  (cytosol)